1121360.3 (emmamglass/ProbioticsAndWomensHealth), a genome-scale metabolic model of Corynebacterium freiburgense DSM 45254: subsystems with one or two reactions
The model file names no subsystems; reactions are grouped by the subsystem or pathway that their identifiers have in BiGG, VMH, KEGG or MetaCyc, so a group may be only a fragment of its pathway.
The model names genes by KEGG entries, such as chn:A605_10675. These are probably homologs, not this organism's own genes.

ribose phosphorylation
1. D-Ribose Pyranase (rxn11775_c), EC 5.-.-.-, 5.4.99.-, 5.4.99.62
   Ribose <-> beta-D-Ribofuranose  (cytosol)
   Genes: chn:A605_10675

molybdenum cofactor biosynthesis
1. ATP:molybdopterin adenylyltransferase (rxn16574_c), EC 2.7.7.75
   Molybdopterin + ATP <-> 5'-O-{[({[(5aR,8R,9aR)-2-amino-4-oxo-6-sulfanyl-7-sulfido-3,5,5a,8,9a,10-hexahydro-4H-pyrano[3,2-g]pteridin-8-yl]methoxy}phosphinato)oxy]phosphinato}adenosine + PPi  (cytosol)
   Genes: sat:SYN_02931 or sus:Acid_1403 or rpne:NCTC8284_03738
2. Adenylyl-Molybdopterin:Molybdate Molybdate Transferase (Amp-Forming) (rxn16583_c), EC 2.10.1.1
   Molybdate + 5'-O-{[({[(5aR,8R,9aR)-2-amino-4-oxo-6-sulfanyl-7-sulfido-3,5,5a,8,9a,10-hexahydro-4H-pyrano[3,2-g]pteridin-8-yl]methoxy}phosphinato)oxy]phosphinato}adenosine + H+ <-> Mo-molybdopterin + H2O + AMP  (cytosol)
   Genes: nno:NONO_c14610 or aai:AARI_04680 or chn:A605_04390 or cvt:B843_02360 or lxl:KDY119_02433 or iva:Isova_2221

N-Glycan biosynthesis
1. GDPmannose:dolichyl-phosphate O-beta-D-mannosyltransferase (rxn05918_c), EC 2.4.1.83
   GDP-mannose + Dolichyl phosphate + H+ <-> Dolichyl phosphate D-mannose + GDP  (cytosol)
   Genes: cul:CULC22_01090 or sat:SYN_02391 or mba:Mbar_A1132 or ppc:HMPREF9154_2997 or dew:DGWBC_0974

Inositol phosphate metabolism
1. 1D-myo-Inositol 1-phosphate phosphohydrolase (rxn30897_c), EC 3.1.3.25
   Inositol 1-phosphate + H2O -> L-Inositol + Phosphate  (cytosol)
   Genes: chn:A605_09165 or cei:CEPID_07280
2. 1D-myo-Inositol 4-phosphate phosphohydrolase (rxn28169_c), EC 3.1.3.25
   Inositol 4-phosphate + H2O -> Phosphate + L-Inositol  (cytosol)
   Genes: chn:A605_09165 or cei:CEPID_07280

pyruvate fermentation to acetate and lactate I
1. Pyruvate Dehydrogenase (rxn30418_c), EC 1.2.1.-, 1.2.1.M10, 1.2.4.1
   NAD + CoA + Pyruvate <-> NADH + CO2 + Acetyl-CoA  (cytosol)
   Genes: caqu:CAQU_01065 or vmo:VMUT_1161 or mac:MA_1652 or ehr:EHR_12850 or cei:CEPID_08810 or dru:Desru_3401

superpathway of cytosolic glycolysis (plants), pyruvate dehydrogenase and TCA cycle
1. 2-Oxoglutarate dehydrogenase complex (rxn17745_c), EC 1.2.1.M9, 1.2.4.2, 1.8.1.4
   2-Oxoglutarate + NAD + CoA <-> NADH + CO2 + Succinyl-CoA  (cytosol)
   Genes: caqu:CAQU_01065 or cgl:NCgl1084 or mac:MA_1652 or ehr:EHR_12850 or caqu:CAQU_08685 or dru:Desru_3401

Biosynthesis of ansamycins
1. 1-deoxy-1-imino-D-erythrose 4-phosphate synthase (rxn38499_c), EC 2.2.1.1
   ribose-5-phosphate + Aminofructose 6-phosphate <-> Iminoerythrose 4-phosphate + Sedoheptulose7-phosphate  (cytosol)
   Genes: cgk:CGERO_05860 or apv:Apar_0129

Carbon fixation in photosynthetic organisms
1. Transketolase, Putative (rxn31366_c), EC 2.2.1.1
   D-fructose-6-phosphate + Glyceraldehyde3-phosphate <-> D-Xylulose5-phosphate + D-Erythrose4-phosphate  (cytosol)
   Genes: cgk:CGERO_05860 or apv:Apar_0129
2. Sedoheptulose 1,7-Bisphosphate D-Glyceraldehyde-3-Phosphate-Lyase (rxn31868_c), EC 4.1.2.-, 4.1.2.13
   Glycerone-phosphate + D-Erythrose4-phosphate <-> Sedoheptulose 1,7-bisphosphate  (cytosol)
   Genes: cmv:CMUST_13625

beta-alanine biosynthesis II
1. Propionate--Coa Ligase (rxn28089_c), EC 6.2.1.1, 6.2.1.17
   ATP + CoA + Propionate -> PPi + AMP + H+ + Propionyl-CoA  (cytosol)
   Genes: msv:Mesil_1587 or caz:CARG_08385

Carbon fixation pathways in prokaryotes
1. Propanoyl-Coa:Nadp+ 2-Oxidoreductase, Nucleus (rxn35427_c), EC 1.3.1.-, 1.3.1.84
   NADP + Propionyl-CoA <-> Acrylyl-CoA + NADPH + H+  (cytosol)
   Genes: bsol:FSW04_20500

glycerol degradation V
1. Phosphoenolpyruvate:glycerone phosphotransferase (rxn00745_c), EC 2.7.1.121
   Glycerone + Phosphoenolpyruvate -> Pyruvate + Glycerone-phosphate  (cytosol)
   Genes: rjg:CCGE525_31900 or csp:WM42_2512

D-Alanine metabolism
1. ALAR (rxn38030_c), EC 5.1.1.1
   L-Alanine <-> D-Alanine  (cytosol)
   Genes: caz:CARG_08065 or rrs:RoseRS_2559 or cei:CEPID_02375
2. ALAALAr (rxn38070_c), EC 6.3.2.4
   2 D-Alanine + ATP -> Ala-Ala + ADP + Phosphate + H+  (cytosol)
   Genes: ccn:H924_06110

Aminobenzoate degradation
1. Benzoyl phosphate phosphohydrolase (rxn01034_c), EC 3.6.1.7
   Benzoyl phosphate + H2O -> Phosphate + H+ + Benzoate  (cytosol)
   Genes: pecq:AD017_30410 or cpeg:CPELA_04105
2. Acylamide aminohydrolase (rxn03869_c), EC 3.5.1.4
   Benzamide + H2O -> NH3 + Benzoate  (cytosol)
   Genes: vei:Veis_0353 or chn:A605_13220 or lagg:B0E33_10030

Ascorbate and aldarate metabolism
1. rxn07486 (rxn07486_c), EC 2.7.1.69
   L-Ascorbate + Protein N-pros-phosphohistidine <-> L-Ascorbate 6-phosphate + Protein histidine  (cytosol)
   Genes: cmq:B840_09325 or chn:A605_10690
2. D-Glucuronolactone:NAD+ oxidoreductase (rxn02122_c), EC 1.2.1.3
   Glucurone + 2 H2O + NAD <-> D-Glucarate + NADH + 3 H+  (cytosol)
   Genes: sld:T261_0279

Geraniol degradation
1. 3-hydroxy-5-methylhex-4-enoyl-CoA hydro-lyase (rxn07882_c), EC 4.2.1.-, 4.2.1.17
   (2E)-5-Methylhexa-2,4-dienoyl-CoA + H2O <-> 3-Hydroxy-5-methylhex-4-enoyl-CoA  (cytosol)
   Genes: cei:CEPID_03730 or cmv:CMUST_05250 or cei:CEPID_04165

unsaturated, even numbered fatty acid beta-oxidation
1. Atech2 (rxn32636_c), EC 4.2.1.119, 4.2.1.17, 4.2.1.55
   3-Hydroxybutanoyl-CoA <-> H2O + Crotonyl-CoA  (cytosol)
   Genes: cei:CEPID_03730 or dex:HWD60_13890 or cmv:CMUST_05250 or cei:CEPID_04165

Styrene degradation
1. Acrylamidase (rxn38278_c), EC 3.5.1.4
   Acrylamide + H2O -> Acrylate + NH3  (cytosol)
   Genes: vei:Veis_0353 or chn:A605_13220 or lagg:B0E33_10030

Ether lipid metabolism
1. R07385 (rxn33140_c), EC 3.1.4.4
   Plasmenylethanolamine + H2O <-> 2-Acyl-1-(1-alkenyl)-sn-glycero-3-phosphate + H+ + Aminoethanol  (cytosol)
   Genes: jaj:EKL02_12380

Metabolism of xenobiotics by cytochrome P450
1. Trichloroethanol:NAD+ oxidoreductase (rxn32682_c), EC 1.1.1.1
   Chloral hydrate + NADH + H+ <-> Trichloroethanol + H2O + NAD  (cytosol)
   Genes: ams:AMIS_46280 or btt:HD73_3744 or cmv:CMUST_13755

Naphthalene degradation
1. Alcohol:Nad+ Oxidoreductase (rxn31891_c), EC 1.1.1.1
   (2-Naphthyl)methanol + NAD <-> 2-Naphthaldehyde + NADH + H+  (cytosol)
   Genes: ams:AMIS_46280 or btt:HD73_3744 or cmv:CMUST_13755
2. 1-Hydroxymethylnaphthalene:Nad+ Oxidoreductase (rxn04726_c), EC 1.1.1.1
   1-Naphthalenemethanol + NAD <-> 1-Naphthaldehyde + NADH + H+  (cytosol)
   Genes: ams:AMIS_46280 or btt:HD73_3744 or cmv:CMUST_13755

Retinol metabolism
1. Retinol Dehydrogenase (rxn32074_c), EC 1.1.1.1, 1.1.1.105
   Retinol + NAD <-> Retinal + NADH + H+  (cytosol)
   Genes: ams:AMIS_46280 or btt:HD73_3744 or cmv:CMUST_13755

Phenylpropanoid biosynthesis
1. S-Adenosyl-L-Methionine:Caffeoyl-Coa 3-O-Methyltransferase (rxn33703_c), EC 2.1.1.104
   5-Hydroxyferuloyl-CoA + S-Adenosyl-L-methionine <-> Sinapoyl-CoA + S-Adenosyl-homocysteine + H+  (cytosol)
   Genes: mmw:Mmwyl1_2374
2. Beta-D-Glucosyl-2-Coumarinate Glucohydrolase (rxn33569_c), EC 3.2.1.21
   beta-D-Glucosyl-2-coumarinate + H2O <-> 2-Coumarinate + beta-D-Glucose  (cytosol)
   Genes: mfol:DXT68_14260 or now:GBF35_11770

Steroid degradation
1. Androsta-1,4-Diene-3,17-Dione,Nadh:Oxygen Oxidoreductase (9Alpha-Hydroxylating) (rxn16701_c), EC 1.14.13.142
   1,4-Androstadiene-3,17-dione + NADH + O2 + H+ -> 9alpha-Hydroxyandrosta-1,4-diene-3,17-dione + H2O + NAD  (cytosol)
   Genes: mkn:MKAN_12135
2. 3-Hydroxy-9,10-Secoandrosta-1,3,5(10)-Triene-9,17-Dione,Fmnh2:Oxygen Oxidoreductase (rxn16660_c), EC 1.14.14.12
   3-HSA + O2 + FMNH2 -> 3,4-Dihydroxy-9,10-secoandrosta-1,3,5(10)-triene-9,17-dione + H2O + FMN  (cytosol)
   Genes: cuh:BJN34_36040

DDT degradation
1. rxn03772 (rxn03772_c)
   DDE + O2 -> 1,1-Dichloro-2-(dihydroxy-4'-chlorophenyl)-2-(4'- chlorophenyl)ethylene  (cytosol)
   Genes: bxb:DR64_8609

S-methyl-5'-thioadenosine degradation III
1. S-Methyl-5'-Thioadenosine Amidohydrolase (rxn16503_c), EC 3.5.4.31
   H2O + H+ + 5-Methylthioadenosine <-> 5'-Deoxy-5'-methylthioinosine + NH3  (cytosol)
   Genes: bvv:BHK69_16015

cyanate degradation
1. Carbonic acid hydro-lyase (rxn37640_c), EC 4.2.1.1
   H+ + H2CO3 <-> H2O + CO2  (cytosol)
   Genes: mbd:MEBOL_006903 or caqu:CAQU_10930

enterobacterial common antigen biosynthesis
1. Udp-N-Acetyl-D-Glucosamine:Undecaprenyl-Phosphate N-Acetyl-D-Glucosamine Phosphotransferase (rxn08040_c), EC 2.7.8.33
   UDP-N-acetylglucosamine + Undecaprenylphosphate <-> Undecaprenyl diphospho N-acetyl-glucosamine + UMP  (cytosol)
   Genes: cei:CEPID_05070

Toluene degradation
1. Dienelactone Hydrolase (rxn16084_c), EC 3.1.1.45
   2-Chloro-5-methyl-cis-dienelactone + H2O <-> 2-Chloro-5-methylmaleylacetate + H+  (cytosol)
   Genes: dpg:DESPIGER_0862
2. Dienelactone Hydrolase (rxn16082_c), EC 3.1.1.45
   3-Chloro-2-methylmaleylacetate + H+ -> 3-Chloro-2-methyldienelactone + H2O  (cytosol)
   Genes: dpg:DESPIGER_0862

Lipoic acid metabolism
1. octanoyl-[acp]:protein N6-octanoyltransferase (rxn07580_c), EC 2.3.1.181
   Apoprotein + Octanoyl-ACP <-> Protein N6-(octanoyl)lysine + H+ + ACP  (cytosol)
   Genes: cei:CEPID_08590

Cyanoamino acid metabolism
1. (R)-Prunasin beta-D-glucohydrolase (rxn15343_c), EC 3.2.1.118
   H2O + (R)-Prunasin <-> Mandelonitrile + ALPHA-D-GLUCOSE  (cytosol)
   Genes: mfol:DXT68_14260 or now:GBF35_11770
2. amygdalin beta-glucosidase (rxn15387_c), EC 3.2.1.117
   (R)-Prunasin + ALPHA-D-GLUCOSE <-> (R)-Amygdalin + H2O  (cytosol)
   Genes: mfol:DXT68_14260 or now:GBF35_11770

hydrogen oxidation II (aerobic, NAD)
1. Hydrogen:NAD+ oxidoreductase (rxn05887_c), EC 1.12.1.2, 1.12.1.5
   NAD + H2 <-> NADH + H+  (cytosol)
   Genes: cds:CDC7B_0631

citrate lyase activation
1. Atp:3'-Dephospho-Coa 5-Triphosphoribosyltransferase (rxn09320_c), EC 2.4.2.52, 2.7.8.25
   ATP + Dephospho-CoA <-> 2'-(5''-triphosphoribosyl)-3'-dephospho-CoA + Adenine  (cytosol)
   Genes: auh:AWM75_07060

lactose degradation II
1. 3-Ketolactose Hydrolase (rxn38162_c), EC 3.2.1.23
   3-Ketolactose + H2O <-> 3-Keto-beta-D-galactose + beta-D-Glucose  (cytosol)
   Genes: paus:NCTC13651_00068

Aminoacyl-tRNA biosynthesis
1. Glu-Trna(Gln):L-Glutamine Amido-Ligase(Adp-Forming) (rxn10534_c), EC 6.3.5.7
   Glu-tRNA(Gln) + H2O + ATP + L-Glutamine <-> Gln-tRNA(Gln) + ADP + Phosphate + L-Glutamate + H+  (cytosol)
   Genes: cmv:CMUST_06945 or cmv:CMUST_06550 or cmv:CMUST_06555
2. Asp-tRNA(Asn):L-glutamine amido-ligase (ADP-forming) (rxn11595_c), EC 6.3.5.6
   Asn-tRNA(Asn) + ADP + Phosphate + L-Glutamate + 2 H+ <-> Asp-tRNA(Asn) + H2O + ATP + L-Glutamine  (cytosol)
   Genes: cmv:CMUST_06945 or cmv:CMUST_06550 or cmv:CMUST_06555

Phosphonate and phosphinate metabolism
1. N-acetyldemethylphosphinothricin:L-alanine:L-alanine ligase(AMP-forming) (rxn13979_c)
   N-Adpt + H2O + 3 ATP + 2 L-Alanine <-> N-Acetyldemethylphosphinothricin tripeptide + 3 PPi + 3 AMP + 6 H+  (cytosol)
   Genes: ag:CAJ14039

superpathway of seleno-compound metabolism
1. O3-Acetyl-L-serine acetate-lyase (adding hydrogen sulfide) (rxn35480_c), EC 2.5.1.47
   O-Acetyl-L-serine + Selenide <-> Acetate + Selenocysteine  (cytosol)
   Genes: caqu:CAQU_10300

Lipopolysaccharide biosynthesis
1. Lipid-A 4'-Kinase (rxn27286_c), EC 2.7.1.130
   Lipid A disaccharide + ATP <-> Lipid IV(A) + ADP + H+  (cytosol)
   Genes: vei:Veis_4893
2. LAUROYLACYLTRAN-RXN (rxn20026_c), EC 2.3.1.-, 2.3.1.241
   kdo2-lipid iva + Dodecanoyl-ACP <-> Lauroyl-KDO2-lipid IV(A) + ACP  (cytosol)
   Genes: gme:Gmet_1688

L-lysine biosynthesis I
1. L-Aspartate-4-Semialdehyde Hydro-Lyase (Adding Pyruvate And Cyclizing) (rxn01644_c), EC 4.2.1.52
   Pyruvate + L-Aspartate4-semialdehyde -> Dihydrodipicolinate + 2 H2O + H+  (cytosol)

superpathway of fatty acid biosynthesis II (plant)
1. Trans Hexadecenoyl-[Acp] Reductase (rxn08392_c), EC 1.3.1.9
   NADH + H+ + (2E)-Hexadecenoyl-[acp] <-> Palmitoyl-ACP + NAD  (cytosol)

glycolate degradation II
1. RXN-1744 (rxn23730_c)
   H+ + 6 Glycolate -> 4 H2O + 2 CO2 + Acetate + 2 Succinate  (cytosol)

iron reduction and absorption
1. RXN-9458.ce (rxn25583_c)
   2 Fe2+ [extracellular] <-> 2 Fe2+ [cytosol]